A KEGG organism pathway
Organism: Candidatus Arthromitus sp. SFB-mouse-Yit (Prokaryotes > Bacteria > Clostridia > Neoarthromitus)
Genes are placed on KEGG's reference pathway by orthology. The organism may not use every step.

## Reaction sequence 1
1) Acetyl-[acyl-carrier protein] + Malonyl-[acyl-carrier protein] => Acetoacetyl-[acp]. Acetyl-[acyl-carrier protein] + Malonyl-[acyl-carrier protein] <=> Acetoacetyl-[acp] + CO2 + Acyl-carrier protein (R04355, EC 2.3.1.179). Catalysed by 3-oxoacyl-[acyl-carrier-protein] synthase II: fabF (MOUSESFB_0792).
2) Acetoacetyl-[acp] <=> (3R)-3-Hydroxybutanoyl-[acyl-carrier protein]. (3R)-3-Hydroxybutanoyl-[acyl-carrier protein] + NADP+ <=> Acetoacetyl-[acp] + NADPH + H+ (R04533, EC 1.1.1.100). Catalysed by 3-oxoacyl-[acyl-carrier protein] reductase: fabG (MOUSESFB_0793), fabG (MOUSESFB_0202).
3) (3R)-3-Hydroxybutanoyl-[acyl-carrier protein] <=> But-2-enoyl-[acyl-carrier protein]. (3R)-3-Hydroxybutanoyl-[acyl-carrier protein] <=> But-2-enoyl-[acyl-carrier protein] + H2O (R04428, EC 4.2.1.59). Catalysed by 3-hydroxyacyl-[acyl-carrier-protein] dehydratase: fabZ (MOUSESFB_0790).
4) But-2-enoyl-[acyl-carrier protein] <=> Butyryl-[acp]. Butyryl-[acp] + NAD+ <=> But-2-enoyl-[acyl-carrier protein] + NADH + H+ (R04429, EC 1.3.1.9). Catalysed by enoyl-[acyl-carrier protein] reductase I: fabI (MOUSESFB_1208). Alternatively: Butyryl-[acp] + NADP+ <=> But-2-enoyl-[acyl-carrier protein] + NADPH + H+ (R04430, EC 1.3.1.10). Catalysed by enoyl-[acyl-carrier protein] reductase I: fabI.
5) Butyryl-[acp] + Malonyl-[acyl-carrier protein] => 3-Oxohexanoyl-[acp]. Butyryl-[acp] + Malonyl-[acyl-carrier protein] <=> 3-Oxohexanoyl-[acp] + CO2 + Acyl-carrier protein (R04952, EC 2.3.1.179). Catalysed by 3-oxoacyl-[acyl-carrier-protein] synthase II: fabF.
6) 3-Oxohexanoyl-[acp] <=> (3R)-3-Hydroxyhexanoyl-[acyl-carrier protein]. (3R)-3-Hydroxyhexanoyl-[acyl-carrier protein] + NADP+ <=> 3-Oxohexanoyl-[acp] + NADPH + H+ (R04953, EC 1.1.1.100). Catalysed by 3-oxoacyl-[acyl-carrier protein] reductase: fabG.
7) (3R)-3-Hydroxyhexanoyl-[acyl-carrier protein] <=> trans-Hex-2-enoyl-[acp]. (3R)-3-Hydroxyhexanoyl-[acyl-carrier protein] <=> trans-Hex-2-enoyl-[acp] + H2O (R04954, EC 4.2.1.59). Catalysed by 3-hydroxyacyl-[acyl-carrier-protein] dehydratase: fabZ.
8) trans-Hex-2-enoyl-[acp] <=> Hexanoyl-[acp]. Hexanoyl-[acp] + NAD+ <=> trans-Hex-2-enoyl-[acp] + NADH + H+ (R04955, EC 1.3.1.9). Catalysed by enoyl-[acyl-carrier protein] reductase I: fabI. Alternatively: Hexanoyl-[acp] + NADP+ <=> trans-Hex-2-enoyl-[acp] + NADPH + H+ (R04956, EC 1.3.1.10). Catalysed by enoyl-[acyl-carrier protein] reductase I: fabI.
9) Hexanoyl-[acp] + Malonyl-[acyl-carrier protein] => 3-Oxooctanoyl-[acp]. Hexanoyl-[acp] + Malonyl-[acyl-carrier protein] <=> 3-Oxooctanoyl-[acp] + CO2 + Acyl-carrier protein (R04957, EC 2.3.1.179). Catalysed by 3-oxoacyl-[acyl-carrier-protein] synthase II: fabF.
10) 3-Oxooctanoyl-[acp] <=> (3R)-3-Hydroxyoctanoyl-[acyl-carrier protein]. (3R)-3-Hydroxyoctanoyl-[acyl-carrier protein] + NADP+ <=> 3-Oxooctanoyl-[acp] + NADPH + H+ (R04536, EC 1.1.1.100). Catalysed by 3-oxoacyl-[acyl-carrier protein] reductase: fabG.
11) (3R)-3-Hydroxyoctanoyl-[acyl-carrier protein] <=> trans-Oct-2-enoyl-[acp]. (3R)-3-Hydroxyoctanoyl-[acyl-carrier protein] <=> trans-Oct-2-enoyl-[acp] + H2O (R04537, EC 4.2.1.59). Catalysed by 3-hydroxyacyl-[acyl-carrier-protein] dehydratase: fabZ.
12) trans-Oct-2-enoyl-[acp] <=> Octanoyl-[acp]. Octanoyl-[acp] + NAD+ <=> trans-Oct-2-enoyl-[acp] + NADH + H+ (R04958, EC 1.3.1.9). Catalysed by enoyl-[acyl-carrier protein] reductase I: fabI. Alternatively: Octanoyl-[acp] + NADP+ <=> trans-Oct-2-enoyl-[acp] + NADPH + H+ (R04959, EC 1.3.1.10). Catalysed by enoyl-[acyl-carrier protein] reductase I: fabI.
13) Octanoyl-[acp] + Malonyl-[acyl-carrier protein] => 3-Oxodecanoyl-[acp]. Octanoyl-[acp] + Malonyl-[acyl-carrier protein] <=> 3-Oxodecanoyl-[acp] + CO2 + Acyl-carrier protein (R04960, EC 2.3.1.179). Catalysed by 3-oxoacyl-[acyl-carrier-protein] synthase II: fabF.
14) 3-Oxodecanoyl-[acp] <=> (3R)-3-Hydroxydecanoyl-[acyl-carrier protein]. (3R)-3-Hydroxydecanoyl-[acyl-carrier protein] + NADP+ <=> 3-Oxodecanoyl-[acp] + NADPH (R04534, EC 1.1.1.100). Catalysed by 3-oxoacyl-[acyl-carrier protein] reductase: fabG.
15) (3R)-3-Hydroxydecanoyl-[acyl-carrier protein] <=> trans-Dec-2-enoyl-[acp]. (3R)-3-Hydroxydecanoyl-[acyl-carrier protein] <=> trans-Dec-2-enoyl-[acp] + H2O (R04535, EC 4.2.1.59). Catalysed by 3-hydroxyacyl-[acyl-carrier-protein] dehydratase: fabZ.
16) trans-Dec-2-enoyl-[acp] <=> Decanoyl-[acp]. Decanoyl-[acp] + NAD+ <=> trans-Dec-2-enoyl-[acp] + NADH + H+ (R04961, EC 1.3.1.9). Catalysed by enoyl-[acyl-carrier protein] reductase I: fabI. Alternatively: Decanoyl-[acp] + NADP+ <=> trans-Dec-2-enoyl-[acp] + NADPH + H+ (R04962, EC 1.3.1.10). Catalysed by enoyl-[acyl-carrier protein] reductase I: fabI.
17) Decanoyl-[acp] + Malonyl-[acyl-carrier protein] => 3-Oxododecanoyl-[acp]. Decanoyl-[acp] + Malonyl-[acyl-carrier protein] <=> 3-Oxododecanoyl-[acp] + CO2 + Acyl-carrier protein (R04963, EC 2.3.1.179). Catalysed by 3-oxoacyl-[acyl-carrier-protein] synthase II: fabF.
18) 3-Oxododecanoyl-[acp] <=> (3R)-3-Hydroxydodecanoyl-[acyl-carrier protein]. (3R)-3-Hydroxydodecanoyl-[acyl-carrier protein] + NADP+ <=> 3-Oxododecanoyl-[acp] + NADPH + H+ (R04964, EC 1.1.1.100). Catalysed by 3-oxoacyl-[acyl-carrier protein] reductase: fabG.
19) (3R)-3-Hydroxydodecanoyl-[acyl-carrier protein] <=> trans-Dodec-2-enoyl-[acp]. (3R)-3-Hydroxydodecanoyl-[acyl-carrier protein] <=> trans-Dodec-2-enoyl-[acp] + H2O (R04965, EC 4.2.1.59). Catalysed by 3-hydroxyacyl-[acyl-carrier-protein] dehydratase: fabZ.
20) trans-Dodec-2-enoyl-[acp] <=> Dodecanoyl-[acyl-carrier protein]. Dodecanoyl-[acyl-carrier protein] + NAD+ <=> trans-Dodec-2-enoyl-[acp] + NADH + H+ (R04724, EC 1.3.1.9). Catalysed by enoyl-[acyl-carrier protein] reductase I: fabI. Alternatively: Dodecanoyl-[acyl-carrier protein] + NADP+ <=> trans-Dodec-2-enoyl-[acp] + NADPH + H+ (R04725, EC 1.3.1.10). Catalysed by enoyl-[acyl-carrier protein] reductase I: fabI.
21) Dodecanoyl-[acyl-carrier protein] + Malonyl-[acyl-carrier protein] => 3-Oxotetradecanoyl-[acp]. Dodecanoyl-[acyl-carrier protein] + Malonyl-[acyl-carrier protein] <=> 3-Oxotetradecanoyl-[acp] + CO2 + Acyl-carrier protein (R04726, EC 2.3.1.179). Catalysed by 3-oxoacyl-[acyl-carrier-protein] synthase II: fabF.
22) 3-Oxotetradecanoyl-[acp] <=> (3R)-3-Hydroxytetradecanoyl-[acyl-carrier protein]. (3R)-3-Hydroxytetradecanoyl-[acyl-carrier protein] + NADP+ <=> 3-Oxotetradecanoyl-[acp] + NADPH + H+ (R04566, EC 1.1.1.100). Catalysed by 3-oxoacyl-[acyl-carrier protein] reductase: fabG.
23) (3R)-3-Hydroxytetradecanoyl-[acyl-carrier protein] <=> trans-Tetradec-2-enoyl-[acp]. (3R)-3-Hydroxytetradecanoyl-[acyl-carrier protein] <=> trans-Tetradec-2-enoyl-[acp] + H2O (R04568, EC 4.2.1.59). Catalysed by 3-hydroxyacyl-[acyl-carrier-protein] dehydratase: fabZ.
24) trans-Tetradec-2-enoyl-[acp] <=> Tetradecanoyl-[acp]. Tetradecanoyl-[acp] + NAD+ <=> trans-Tetradec-2-enoyl-[acp] + NADH + H+ (R04966, EC 1.3.1.9). Catalysed by enoyl-[acyl-carrier protein] reductase I: fabI. Alternatively: Tetradecanoyl-[acp] + NADP+ <=> trans-Tetradec-2-enoyl-[acp] + NADPH + H+ (R04967, EC 1.3.1.10). Catalysed by enoyl-[acyl-carrier protein] reductase I: fabI.
25) Tetradecanoyl-[acp] + Malonyl-[acyl-carrier protein] => 3-Oxohexadecanoyl-[acp]. Tetradecanoyl-[acp] + Malonyl-[acyl-carrier protein] <=> 3-Oxohexadecanoyl-[acp] + CO2 + Acyl-carrier protein (R04968, EC 2.3.1.179). Catalysed by 3-oxoacyl-[acyl-carrier-protein] synthase II: fabF.
26) 3-Oxohexadecanoyl-[acp] <=> (3R)-3-Hydroxypalmitoyl-[acyl-carrier protein]. (3R)-3-Hydroxypalmitoyl-[acyl-carrier protein] + NADP+ <=> 3-Oxohexadecanoyl-[acp] + NADPH + H+ (R04543, EC 1.1.1.100). Catalysed by 3-oxoacyl-[acyl-carrier protein] reductase: fabG.
27) (3R)-3-Hydroxypalmitoyl-[acyl-carrier protein] <=> trans-Hexadec-2-enoyl-[acp]. (3R)-3-Hydroxypalmitoyl-[acyl-carrier protein] <=> trans-Hexadec-2-enoyl-[acp] + H2O (R04544, EC 4.2.1.59). Catalysed by 3-hydroxyacyl-[acyl-carrier-protein] dehydratase: fabZ.
28) trans-Hexadec-2-enoyl-[acp] <=> Hexadecanoyl-[acp]. Hexadecanoyl-[acp] + NAD+ <=> trans-Hexadec-2-enoyl-[acp] + NADH + H+ (R04969, EC 1.3.1.9). Catalysed by enoyl-[acyl-carrier protein] reductase I: fabI. Alternatively: Hexadecanoyl-[acp] + NADP+ <=> trans-Hexadec-2-enoyl-[acp] + NADPH + H+ (R04970, EC 1.3.1.10). Catalysed by enoyl-[acyl-carrier protein] reductase I: fabI.

## Reaction sequence 2 (genes listed for only part of it)
1) Acetyl-CoA <=> Malonyl-CoA. ATP + Acetyl-CoA + HCO3- <=> ADP + Orthophosphate + Malonyl-CoA (R00742, EC 6.4.1.2). Catalysed by acetyl-CoA carboxylase, biotin carboxylase subunit: MOUSESFB_0789; acetyl-CoA carboxylase carboxyl transferase subunit alpha: accA (MOUSESFB_0787); acetyl-CoA carboxylase carboxyl transferase subunit beta: accD (MOUSESFB_0788); acetyl-CoA carboxylase biotin carboxyl carrier protein: accB (MOUSESFB_0791).
2) Malonyl-CoA => Malonyl-[acyl-carrier protein]. Malonyl-CoA + Acyl-carrier protein <=> CoA + Malonyl-[acyl-carrier protein] (R01626, EC 2.3.1.39). Catalysed by [acyl-carrier-protein] S-malonyltransferase: fabD (MOUSESFB_0794).
3) From the substrate of step 1: Acetyl-CoA => Acetyl-[acyl-carrier protein]. Reaction R01624. No gene is listed for this step.
4) Acetyl-[acyl-carrier protein] + Malonyl-[acyl-carrier protein] => Acetoacetyl-[acp]. Reaction R04355 (fabF), as in step 1 of reaction sequence 1.
Alternative to steps 3-4: Acetyl-CoA + Malonyl-[acyl-carrier protein] => Acetoacetyl-[acp]. Acetyl-CoA + Malonyl-[acyl-carrier protein] <=> Acetoacetyl-[acp] + CoA + CO2 (R10707, EC 2.3.1.180). Catalysed by 3-oxoacyl-[acyl-carrier-protein] synthase III: fabH (MOUSESFB_0795).

## Further reactions
Acyl-[acyl-carrier protein] + Malonyl-[acyl-carrier protein] => 3-Oxoacyl-[acyl-carrier protein]. Acyl-[acyl-carrier protein] + Malonyl-[acyl-carrier protein] <=> 3-Oxoacyl-[acyl-carrier protein] + CO2 + Acyl-carrier protein (R02768, EC 2.3.1.179). Catalysed by 3-oxoacyl-[acyl-carrier-protein] synthase II: fabF.
3-Oxoacyl-[acyl-carrier protein] <=> (3R)-3-Hydroxyacyl-[acyl-carrier protein]. (3R)-3-Hydroxyacyl-[acyl-carrier protein] + NADP+ <=> 3-Oxoacyl-[acyl-carrier protein] + NADPH + H+ (R02767, EC 1.1.1.100). Catalysed by 3-oxoacyl-[acyl-carrier protein] reductase: fabG.
(3R)-3-Hydroxyacyl-[acyl-carrier protein] <=> trans-2,3-Dehydroacyl-[acyl-carrier protein]. (3R)-3-Hydroxyacyl-[acyl-carrier protein] <=> trans-2,3-Dehydroacyl-[acyl-carrier protein] + H2O (R10208, EC 4.2.1.59). Catalysed by 3-hydroxyacyl-[acyl-carrier-protein] dehydratase: fabZ.
trans-2,3-Dehydroacyl-[acyl-carrier protein] <=> Acyl-[acyl-carrier protein]. Acyl-[acyl-carrier protein] + NAD+ <=> trans-2,3-Dehydroacyl-[acyl-carrier protein] + NADH + H+ (R01403, EC 1.3.1.9). Catalysed by enoyl-[acyl-carrier protein] reductase I: fabI.
trans-2,3-Dehydroacyl-[acyl-carrier protein] <=> Acyl-[acyl-carrier protein]. Acyl-[acyl-carrier protein] + NADP+ <=> trans-2,3-Dehydroacyl-[acyl-carrier protein] + NADPH + H+ (R01404, EC 1.3.1.10). Catalysed by enoyl-[acyl-carrier protein] reductase I: fabI.
Hexadecanoyl-[acp] + Malonyl-[acyl-carrier protein] => 3-Oxostearoyl-[acp]. Hexadecanoyl-[acp] + Malonyl-[acyl-carrier protein] <=> 3-Oxostearoyl-[acp] + Acyl-carrier protein + CO2 (R07762, EC 2.3.1.179). Catalysed by 3-oxoacyl-[acyl-carrier-protein] synthase II: fabF.
3-Oxostearoyl-[acp] <=> (3R)-3-Hydroxyoctadecanoyl-[acyl-carrier protein]. 3-Oxostearoyl-[acp] + NADPH + H+ <=> (3R)-3-Hydroxyoctadecanoyl-[acyl-carrier protein] + NADP+ (R07763, EC 1.1.1.100). Catalysed by 3-oxoacyl-[acyl-carrier protein] reductase: fabG.
(3R)-3-Hydroxyoctadecanoyl-[acyl-carrier protein] <=> (2E)-Octadecenoyl-[acp]. (3R)-3-Hydroxyoctadecanoyl-[acyl-carrier protein] <=> (2E)-Octadecenoyl-[acp] + H2O (R07764, EC 2.3.1.-, 4.2.1.-). Catalysed by 3-hydroxyacyl-[acyl-carrier-protein] dehydratase: fabZ.
(2E)-Octadecenoyl-[acp] <=> Octadecanoyl-[acyl-carrier protein]. (2E)-Octadecenoyl-[acp] + NADH + H+ <=> Octadecanoyl-[acyl-carrier protein] + NAD+ (R07765, EC 1.3.1.9). Catalysed by enoyl-[acyl-carrier protein] reductase I: fabI.

## Other genes on the map
acpP (MOUSESFB_0590): acyl carrier protein [K02078]

The pathway described above: Fatty acid biosynthesis - Candidatus Arthromitus sp. SFB-mouse-Yit
KEGG pathway asm00061
Class: Metabolism > Lipid metabolism

## Modules complete in this genome
Fatty acid biosynthesis, initiation (M00082)
Fatty acid biosynthesis, elongation (M00083)
